filtered-Reactions.tbl (DriesClose/Validation-PaRMMoSaHN): UDP-N-acetyl-D-glucosamine biosynthesis I
Organism: an organism or community that the file does not name
7 reactions and 3 genes.

reaction | equation | compartment | EC | gene rule | PMID
D-glucose-6-phosphate aldose-ketose-isomerase | D-glucose-6-phosphate ⇌ D-fructose-6-phosphate | cytosol | 5.3.1.9 | KMAKEL_10555 | -
L-glutamine:D-fructose-6-phosphate isomerase (deaminating) | L-Glutamine + D-fructose-6-phosphate ⇌ L-Glutamate + D-Glucosamine phosphate | cytosol | 2.6.1.16, 5.3.1.19 | KMAKEL_20590 | -
L-glutamine:D-fructose-6-phosphate isomerase (deaminating) | L-Glutamine + 6-O-phosphonato-beta-D-fructofuranose ⇌ L-Glutamate + D-Glucosamine phosphate | cytosol | 2.6.1.16, 5.3.1.19 | KMAKEL_20590 | -
D-Glucosamine 1-phosphate 1,6-phosphomutase | D-Glucosamine1-phosphate ⇌ D-Glucosamine phosphate | cytosol | 5.4.2.10 | KMAKEL_12635 | -
beta-D-Glucose 6-phosphate ketol-isomerase | beta-D-Glucose 6-phosphate ⇌ D-fructose-6-phosphate | cytosol | 5.3.1.9 | KMAKEL_10555 | -
alpha-D-Glucose 6-phosphate ketol-isomerase | D-glucose-6-phosphate ⇌ beta-D-Glucose 6-phosphate | cytosol | 5.3.1.9 | KMAKEL_10555 | -
alpha-D-Glucose 6-phosphate ketol-isomerase | 6-O-phosphonato-alpha-D-glucopyranose ⇌ 6-O-phosphonato-beta-D-fructofuranose | cytosol | 5.3.1.9 | KMAKEL_10555 | -